Glutathione metabolism in an organism or community that the file does not name
Subsystem of new_model_v3 (LewisLabUCSD/celegans_reconciliation), a genome-scale metabolic model of an organism or community that the file does not name. It holds 12 reactions and 23 genes.

1. glutathione:NADP+ oxidoreductase
   H+ + NADPH + Oxidized glutathione → NADP+ + 2 Reduced glutathione  (mitochondrion)
   Genes: ZK637.10 or C46F11.2

2. glutathione gamma-glutamylaminopeptidase
   H2O + Reduced glutathione ⇌ L-Glutamate + Cys-Gly  (cytosol)
   Genes: C53D5.5 or H14N18.4 or T03D8.6 or T19H12.6 or Y7A9A.1 or Y97E10AR.2

3. L-cysteinylglycine dipeptidase
   H2O + Cys-Gly → Glycine + L-Cysteine  (cytosol)
   Genes: (ZK353.6 or W07G4.4) or T07F10.1

4. L-glutamate:L-cysteine gamma-ligase (ADP-forming)
   ATP + L-Glutamate + L-Cysteine → ADP + H+ + Phosphate + gamma-L-Glutamyl-L-cysteine  (cytosol)
   Genes: F37B12.2 or E01A2.1

5. gamma-L-glutamyl-L-cysteine:glycine ligase (ADP-forming)
   ATP + Glycine + gamma-L-Glutamyl-L-cysteine → ADP + H+ + Phosphate + Reduced glutathione  (cytosol)
   Genes: M176.2

6. glutathione:L-amino-acid 5-glutamyltransferase
   L-Alanine + Reduced glutathione → Cys-Gly + 5-L-Glutamyl-L-alanine  (cytosol)
   Genes: C53D5.5 or H14N18.4 or T03D8.6 or T19H12.6 or Y7A9A.1 or Y97E10AR.2

7. (5-L-Glutamyl)-L-alanine 5-glutamyltransferase (cyclizing)
   5-L-Glutamyl-L-alanine → L-Alanine + 5-Oxoproline  (cytosol)
   Genes: C44B7.7

8. 5-oxo-L-proline amidohydrolase (ATP-hydrolysing)
   ATP + 2 H2O + 5-Oxoproline → ADP + H+ + Phosphate + L-Glutamate  (cytosol)
   Genes: Y38F2AR.12

9. glutathione:hydrogen-peroxide oxidoreductase
   Hydrogen peroxide + 2 Reduced glutathione ⇌ 2 H2O + Oxidized glutathione  (cytosol)
   Genes: F26E4.12 or R05H10.5 or C11E4.2 or Y94H6A.4 or C11E4.1 or R03G5.5 or F55A3.5

10. glutathione:NADP+ oxidoreductase
   H+ + NADPH + Oxidized glutathione → NADP+ + 2 Reduced glutathione  (cytosol)
   Genes: C46F11.2

11. glutathione dehydrogenase (ascorbate)
   2 Reduced glutathione + Dehydroascorbate → Oxidized glutathione + L-Ascorbate  (cytosol)
   Genes: unknown gene

12. (5-L-Glutamyl)-L-cysteine 5-glutamyltransferase (cyclizing)
   gamma-L-Glutamyl-L-cysteine → L-Cysteine + 5-Oxoproline  (cytosol)
   Genes: C44B7.7

Genes: C53D5.5, H14N18.4, T03D8.6, T19H12.6, Y7A9A.1, Y97E10AR.2, C44B7.7, Y38F2AR.12, F37B12.2, E01A2.1, M176.2, ZK353.6, W07G4.4, T07F10.1, C46F11.2, F26E4.12, R05H10.5, C11E4.2, Y94H6A.4, C11E4.1, R03G5.5, F55A3.5, ZK637.10